One subsystem of KBase model GCF_000021925.1, a genome-scale metabolic model of Desulfitobacterium hafniense DCB-2: 19 reactions and 16 genes.
The model file names no subsystems; reactions are grouped by the subsystem or pathway that their identifiers have in BiGG, VMH, KEGG or MetaCyc, so a group may be only a fragment of its pathway.

- 2-Oxoglutarate + N-Acetylornithine <-> L-Glutamate + 2-Acetamido-5-oxopentanoate in the cytosol. N2-Acetyl-L-ornithine:2-oxoglutarate aminotransferase (EC 2.6.1.11), encoded by DHAF_RS03890. KEGG R02283.
- ATP + L-Glutamate <-> ADP + L-Glutamyl 5-phosphate in the cytosol. ATP:L-glutamate 5-phosphotransferase (EC 2.7.2.11), encoded by DHAF_RS12405. KEGG R00239.
- NADPH + H+ + L-Glutamyl 5-phosphate -> NADP + Phosphate + L-Glutamate5-semialdehyde in the cytosol. L-glutamate-5-semialdehyde:NADP+ 5-oxidoreductase (phosphorylating) (EC 1.2.1.41), encoded by DHAF_RS12410. KEGG R03313.
- L-Glutamate5-semialdehyde -> H2O + H+ + 1-Pyrroline-5-carboxylate in the cytosol. L-glutamate 5-semialdehyde dehydratase (spontaneous), no gene assigned. KEGG R03314.
- NADP + L-Proline <-> NADPH + 2 H+ + 1-Pyrroline-5-carboxylate in the cytosol. L-Proline:NADP+ 5-oxidoreductase (EC 1.5.1.2), encoded by DHAF_RS12400. KEGG R01251.
- NAD + L-Proline <-> NADH + 2 H+ + 1-Pyrroline-5-carboxylate in the cytosol. L-Proline:NAD+ 5-oxidoreductase (EC 1.5.1.2), encoded by DHAF_RS12400. KEGG R01248.
- Acetyl-CoA + L-Glutamate -> CoA + H+ + N-Acetyl-L-glutamate in the cytosol. Acetyl-CoA:L-glutamate N-acetyltransferase (EC 2.3.1.1), encoded by DHAF_RS03880. KEGG R00259.
- L-Glutamate + N-Acetylornithine <-> Ornithine + N-Acetyl-L-glutamate in the cytosol. N2-Acetyl-L-ornithine:L-glutamate N-acetyltransferase (EC 2.3.1.35), encoded by DHAF_RS03880. KEGG R02282.
- H2O + N-Acetylornithine <-> Acetate + Ornithine in the cytosol. N2-Acetyl-L-ornithine amidohydrolase (EC 3.5.1.14, 3.5.1.16), encoded by DHAF_RS14780. KEGG R00669.
- Ornithine + Carbamoylphosphate -> Phosphate + H+ + Citrulline in the cytosol. Carbamoyl-phosphate:L-ornithine carbamoyltransferase (EC 2.1.3.3), encoded by DHAF_RS03990. KEGG R01398.
- Ornithine + H+ -> CO2 + Putrescine in the cytosol. L-ornithine carboxy-lyase (putrescine-forming) (EC 4.1.1.17), no gene assigned. KEGG R00670.
- ATP + N-Acetyl-L-glutamate <-> ADP + n-acetylglutamyl-phosphate in the cytosol. ATP:N-acetyl-L-glutamate 5-phosphotransferase (EC 2.7.2.8), encoded by DHAF_RS03885. KEGG R02649.
- NADPH + H+ + n-acetylglutamyl-phosphate -> NADP + Phosphate + 2-Acetamido-5-oxopentanoate in the cytosol. N-acetyl-L-glutamate-5-semialdehyde:NADP+ 5-oxidoreductase (phosphrylating) (EC 1.2.1.38), encoded by DHAF_RS03875. KEGG R03443.
- H2O + 4-Guanidinobutanamide -> NH3 + 4-Guanidinobutanoate in the cytosol. 4-Guanidinobutanamide amidohydrolase (EC 3.5.1.4), encoded by DHAF_RS08970 and DHAF_RS01410. KEGG R03180.
- L-Arginine + H+ -> CO2 + Agmatine in the cytosol. L-arginine carboxy-lyase (agmatine-forming) (EC 4.1.1.19), encoded by DHAF_RS00980. KEGG R00566.
- H2O + Agmatine -> Urea + Putrescine in the cytosol. Agmatine amidinohydrolase (EC 3.5.3.11), encoded by DHAF_RS00930. KEGG R01157.
- H2O + L-Arginine -> Ornithine + Urea in the cytosol. L-Arginine amidinohydrolase (EC 3.5.3.1), encoded by DHAF_RS03805. KEGG R00551.
- H2O + NADP + 4-Aminobutanal -> NADPH + 2 H+ + GABA in the cytosol. 4-Aminobutyraldehyde:NAD+ oxidoreductase (EC 1.2.1.3), encoded by DHAF_RS10840 and DHAF_RS01025. KEGG R01986.
- H2O + NAD + 4-Aminobutanal -> NADH + 2 H+ + GABA in the cytosol. 4-aminobutanal:NAD+ 1-oxidoreductase (EC 1.2.1.-, 1.2.1.19, 1.2.1.3), encoded by DHAF_RS10840 and DHAF_RS01025. KEGG R02549.

Subsystem: Arginine and proline metabolism